Pathway: Carbon fixation pathways in prokaryotes - Streptomyces sp. FR-008
KEGG pathway stfr00720
Organism: Streptomyces sp. FR-008 (Prokaryotes > Bacteria > Actinomycetota > Streptomyces)
Derived from the reference map by orthology, which does not show that the pathway is active here.
Only part of this genome's gene assignments is listed here.
Class: Metabolism > Energy metabolism

Phosphate acetyltransferase-acetate kinase pathway, acetyl-CoA => acetate (module M00579, complete in this genome)
1) Acetyl-CoA <=> Acetyl phosphate. Acetyl-CoA + Orthophosphate <=> CoA + Acetyl phosphate (R00230, EC 2.3.1.8). Catalysed by phosphate acetyltransferase: pta (SFR_1888).
2) Acetyl phosphate <=> Acetate. ATP + Acetate <=> ADP + Acetyl phosphate (R00315, EC 2.7.2.1). Catalysed by acetate kinase: ackA (SFR_1889).

Further reactions
(R)-Methylmalonyl-CoA <=> Succinyl-CoA (R00833, EC 5.4.99.2). Catalysed by methylmalonyl-CoA mutase: SFR_5479.
Succinate <=> Fumarate. Quinone + Succinate <=> Hydroquinone + Fumarate (R02164, EC 1.3.5.1). Catalysed by succinate dehydrogenase iron-sulfur subunit: dhsB (SFR_4632), SFR_6574.
Fumarate <=> (S)-Malate. (S)-Malate <=> Fumarate + H2O (R01082, EC 4.2.1.2). Catalysed by fumarate hydratase, class II: SFR_4849.
Acetyl-CoA => Pyruvate. 2 Reduced ferredoxin + Acetyl-CoA + CO2 + 2 H+ <=> 2 Oxidized ferredoxin + Pyruvate + CoA (R01196, EC 1.2.7.11). Catalysed by 2-oxoglutarate/2-oxoacid ferredoxin oxidoreductase subunit alpha: SFR_4327.
Pyruvate => Phosphoenolpyruvate. ATP + Pyruvate + Orthophosphate <=> AMP + Phosphoenolpyruvate + Diphosphate (R00206, EC 2.7.9.1). Catalysed by pyruvate, orthophosphate dikinase: SFR_5209.
Phosphoenolpyruvate => Oxaloacetate. Orthophosphate + Oxaloacetate <=> H2O + Phosphoenolpyruvate + CO2 (R00345, EC 4.1.1.31). Catalysed by phosphoenolpyruvate carboxylase: SFR_2623.
Succinate => Succinyl-CoA. ATP + Succinate + CoA <=> ADP + Orthophosphate + Succinyl-CoA (R00405, EC 6.2.1.5). Catalysed by succinyl-CoA synthetase alpha subunit: SFR_4554; succinyl-CoA synthetase beta subunit: sucC (SFR_4553).
Succinyl-CoA => 2-Oxoglutarate. 2 Reduced ferredoxin + Succinyl-CoA + CO2 + 2 H+ <=> 2 Oxidized ferredoxin + 2-Oxoglutarate + CoA (R01197, EC 1.2.7.11, 1.2.7.3). Catalysed by 2-oxoglutarate/2-oxoacid ferredoxin oxidoreductase subunit alpha: SFR_4327.
2-Oxoglutarate => Isocitrate. Isocitrate + NADP+ <=> 2-Oxoglutarate + CO2 + NADPH + H+ (R00267, EC 1.1.1.42). Catalysed by isocitrate dehydrogenase: SFR_6121.
10-Formyltetrahydrofolate => 5,10-Methenyltetrahydrofolate. 5,10-Methenyltetrahydrofolate + H2O <=> 10-Formyltetrahydrofolate + H+ (R01655, EC 3.5.4.9). Catalysed by methylenetetrahydrofolate dehydrogenase (NADP+) / methenyltetrahydrofolate cyclohydrolase: folD (SFR_4562), SFR_6128.
5,10-Methenyltetrahydrofolate => 5,10-Methylenetetrahydrofolate. 5,10-Methylenetetrahydrofolate + NADP+ <=> 5,10-Methenyltetrahydrofolate + NADPH (R01220, EC 1.5.1.5). Catalysed by methylenetetrahydrofolate dehydrogenase (NADP+) / methenyltetrahydrofolate cyclohydrolase: folD, SFR_6128.

Modules complete in this genome
Phosphate acetyltransferase-acetate kinase pathway, acetyl-CoA => acetate (M00579)
